2-oxoglutarate decarboxylation to succinyl-CoA in Akkermansia muciniphila
Subsystem of YL44 (AGStecher/OMM12-Resource), a genome-scale metabolic model of Akkermansia muciniphila. It holds 13 reactions and 6 genes.

1. pyruvate:NAD+ 2-oxidoreductase (CoA-acetylating) (rxn00154_c0), EC 1.8.1.4, 1.6.4.3
   Pyruvate + NAD + CoA => CO2 + NADH + Acetyl-CoA  (cytosol)
   Genes: QQR33044_1 or QQR33753_1 or QQR33756_1
   KEGG R00209; MetaNetX MNXR102425

2. glycine synthase (rxn00908_c0), EC 1.4.4.2
   NAD + Glycine + Tetrahydrofolate => CO2 + NH3 + NADH + 5-10-Methylenetetrahydrofolate  (cytosol)
   Genes: QQR32582_1 or QQR32580_1 or QQR33753_1
   KEGG R01221; MetaNetX MNXR100330

3. Dihydrolipoamide:NAD+ oxidoreductase (rxn01241_c0), EC 1.8.1.4, 1.6.4.3
   NAD + Dihydrolipoamide <=> H+ + NADH + Lipoamide  (cytosol)
   Genes: QQR33753_1
   KEGG R01698; MetaNetX MNXR100066

4. 2-oxoglutarate:[dihydrolipoyllysine-residue succinyltransferase]-lipoyllysine 2-oxidoreductase (decarboxylating, acceptor-succinylating) (rxn01243_c0), EC 1.2.4.2
   H+ + 2-Oxoglutarate + Lipoamide => CO2 + S-Succinyldihydrolipoamide  (cytosol)
   Genes: QQR33757_1

5. succinyl-CoA:enzyme N6-(dihydrolipoyl)lysine S-succinyltransferase (rxn01872_c0), EC 2.3.1.61
   Succinyl-CoA + Dihydrolipoamide <=> CoA + S-Succinyldihydrolipoamide  (cytosol)
   Genes: QQR33756_1

6. 3-Carboxy-1-hydroxypropyl-ThPP:lipoamde (rxn02376_c0), EC 1.2.4.2
   3-Carboxy-1-hydroxypropyl-ThPP + Lipoamide <=> TPP + S-Succinyldihydrolipoamide  (cytosol)
   Genes: QQR33757_1

7. 2-Oxoglutarate:Thiamin diphosphate 2-oxidoreductase(decarboxylating (rxn00441_c0), EC 1.2.4.2
   H+ + TPP + 2-Oxoglutarate => CO2 + 3-Carboxy-1-hydroxypropyl-ThPP  (cytosol)
   Genes: QQR33757_1
   KEGG R00621; MetaNetX MNXR105310

8. 2-Oxoadipate:lipoamde 2-oxidoreductase(decarboxylating and (rxn01424_c0), EC 1.2.4.2
   H+ + Lipoamide + 2-Oxoadipate => CO2 + S-Glutaryldihydrolipoamide  (cytosol)
   Genes: QQR33757_1

9. Glutaryl-CoA:dihydrolipoamide S-succinyltransferase (rxn01873_c0), EC 2.3.1.61
   Dihydrolipoamide + Glutaryl-CoA <=> H+ + CoA + S-Glutaryldihydrolipoamide  (cytosol)
   Genes: QQR33756_1

10. 2-oxoadipate dehydrogenase complex (rxn01418_c0), EC 1.2.4.2
   H+ + NAD + CoA + 2-Oxoadipate => CO2 + NADH + Glutaryl-CoA  (cytosol)
   Genes: QQR33757_1 or QQR33753_1 or QQR33756_1
   KEGG R01933; MetaNetX MNXR94818

11. dihydrolipoylprotein:NAD+ oxidoreductase (rxn06493_c0), EC 1.8.1.4, 1.6.4.3
   NAD + Dihydrolipolprotein <=> H+ + NADH + Lipoylprotein  (cytosol)
   Genes: QQR33753_1
   KEGG R03815; MetaNetX MNXR100069

12. 2-Oxoglutarate dehydrogenase complex (rxn08094_c0), EC 1.2.4.2
   NAD + 2-Oxoglutarate + CoA => CO2 + NADH + Succinyl-CoA  (cytosol)
   Genes: QQR33757_1 or QQR33753_1 or QQR33756_1
   KEGG R08549; MetaNetX MNXR95655

13. enzyme N6-(dihydrolipoyl)lysine:NAD+ oxidoreductase (rxn15694_c0), EC 1.8.1.4, 1.6.4.3
   NAD + Dihydrolipoamide-E <=> H+ + NADH + Enzyme N6-(lipoyl)lysine  (cytosol)
   Genes: QQR33753_1